Pentose and glucuronate interconversions in Saccharomyces cerevisiae S288C
Subsystem of The Consensus Genome-Scale Metabolic Model of Yeast (hongzhonglu/digital_cell_course), a genome-scale metabolic model of Saccharomyces cerevisiae S288C. It holds 4 reactions and 1 gene.

reaction | equation | compartment | EC | gene rule | PMID
L-arabinitol:NAD+ 4-oxidoreductase (L-xylulose-forming) | L-arabinitol + NAD → H+ + NADH + L-xylulose | cytoplasm | 1.1.1.12 | - | -
Xylitol:NADP+ 4-oxidoreductase (L-xylulose-forming) | H+ + NADPH + L-xylulose ⇌ NADP(+) + xylitol | cytoplasm | 1.1.1.10 | - | -
D-arabinitol:NAT 4-oxidoreductase | NAD + D-arabinitol → D-xylulose + H+ + NADH | cytoplasm | 1.1.1.11 | - | -
xylulokinase | ATP + D-xylulose → ADP + D-xylulose 5-phosphate + H+ | cytoplasm | 2.7.1.17 | XKS1 [YGR194C] | -